Pathway: Metabolic pathways - Dactylosporangium vinaceum NRRL B-16297 (part 6 of 10)
KEGG pathway dvc01100
Organism: Dactylosporangium vinaceum NRRL B-16297 (Prokaryotes > Bacteria > Actinomycetota > Dactylosporangium)
Projected from a reference pathway through KEGG orthologs, so not all of it need apply to this organism.

[Further reactions]
4-Hydroxybutyryl-CoA <=> Crotonoyl-CoA. 4-Hydroxybutyryl-CoA <=> Crotonoyl-CoA + H2O (R10782, EC 4.2.1.120). Catalysed by 4-hydroxybutyryl-CoA dehydratase / vinylacetyl-CoA-Delta-isomerase: Dvina_12895.
2-Hydroxymuconate <=> gamma-Oxalocrotonate (R03966, EC 5.3.2.6). Catalysed by 4-oxalocrotonate tautomerase: Dvina_14525, Dvina_25075.
Acetaldehyde <=> Acetyl-CoA. Acetaldehyde + CoA + NAD+ <=> Acetyl-CoA + NADH + H+ (R00228, EC 1.2.1.10). Catalysed by acetaldehyde dehydrogenase / alcohol dehydrogenase: adhE (Dvina_23495).
2-Hydroxy-5-methyl-cis,cis-muconate <=> 2-Oxo-5-methyl-cis-muconate (R05389, EC 5.3.2.6). Catalysed by 4-oxalocrotonate tautomerase: Dvina_14525, Dvina_25075.
3-Oxo-OPC8-CoA <=> OPC6-CoA. OPC6-CoA + Acetyl-CoA <=> CoA + 3-Oxo-OPC8-CoA (R07891, EC 2.3.1.16). Catalysed by acetyl-CoA acyltransferase: Dvina_09355, Dvina_12705, Dvina_12820, Dvina_21450.
3-Oxo-OPC6-CoA <=> OPC4-CoA. OPC4-CoA + Acetyl-CoA <=> CoA + 3-Oxo-OPC6-CoA (R07895, EC 2.3.1.16). Catalysed by acetyl-CoA acyltransferase: Dvina_09355, Dvina_12705, Dvina_12820, Dvina_21450.
3-Oxo-OPC4-CoA <=> (+)-7-Isojasmonic acid CoA. (+)-7-Isojasmonic acid CoA + Acetyl-CoA <=> CoA + 3-Oxo-OPC4-CoA (R07899, EC 2.3.1.16). Catalysed by acetyl-CoA acyltransferase: Dvina_09355, Dvina_12705, Dvina_12820, Dvina_21450.
L-Phenylalanine <=> trans-Cinnamate. L-Phenylalanine <=> trans-Cinnamate + Ammonia (R00697, EC 4.3.1.24). Catalysed by phenylalanine ammonia-lyase: Dvina_38800.
(2S)-Ethylmalonyl-CoA <=> (2R)-Ethylmalonyl-CoA (R09979, EC 5.1.99.1). Catalysed by methylmalonyl-CoA/ethylmalonyl-CoA epimerase: mce.
(2R)-Ethylmalonyl-CoA <=> (2S)-Methylsuccinyl-CoA (R09292, EC 5.4.99.63). Catalysed by ethylmalonyl-CoA mutase: Dvina_07405.
2-Oxoglutarate <=> L-Glutamate. L-Glutamate + NADP+ + H2O <=> 2-Oxoglutarate + Ammonia + NADPH + H+ (R00248, EC 1.4.1.13). Catalysed by glutamate synthase (NADPH) large chain: gltB (Dvina_09670); glutamate synthase (NADPH) small chain: Dvina_09665.
D-Erythrose 4-phosphate + Glycerone phosphate <=> Sedoheptulose 1,7-bisphosphate. Sedoheptulose 1,7-bisphosphate <=> Glycerone phosphate + D-Erythrose 4-phosphate (R01829, EC 4.1.2.13). Catalysed by fructose-bisphosphate aldolase, class II: Dvina_10435, fbaA; fructose-bisphosphate aldolase, class I: Dvina_32270.
5'-Methylthioadenosine <=> S-Methyl-5-thio-D-ribose 1-phosphate. 5'-Methylthioadenosine + Orthophosphate <=> Adenine + S-Methyl-5-thio-D-ribose 1-phosphate (R01402, EC 2.4.2.28). Catalysed by 5'-methylthioadenosine phosphorylase: Dvina_48295.
S-Methyl-5-thio-D-ribose 1-phosphate <=> S-Methyl-5-thio-D-ribulose 1-phosphate (R04420, EC 5.3.1.23). Catalysed by methylthioribose-1-phosphate isomerase: mtnA (Dvina_50810).
Cobalt-sirohydrochlorin <=> Cobalt-factor III. Cobalt-sirohydrochlorin + S-Adenosyl-L-methionine <=> Cobalt-factor III + S-Adenosyl-L-homocysteine (R05808, EC 2.1.1.151). Catalysed by precorrin-2 C20-methyltransferase / precorrin-3B C17-methyltransferase: Dvina_13490.
Cobalt-precorrin 4 <=> Cobalt-precorrin 5A. Cobalt-precorrin 4 + S-Adenosyl-L-methionine <=> Cobalt-precorrin 5A + S-Adenosyl-L-homocysteine (R05810, EC 2.1.1.271). Catalysed by precorrin-4/cobalt-precorrin-4 C11-methyltransferase: cobM.
Cobalt-precorrin 6 <=> Cobalt-dihydro-precorrin 6. Cobalt-precorrin 6 + NADH + H+ <=> Cobalt-dihydro-precorrin 6 + NAD+ (R05812, EC 1.3.1.106). Catalysed by precorrin-6A/cobalt-precorrin-6A reductase: Dvina_13450.
Cobalt-dihydro-precorrin 6 <=> Cobalt-precorrin 7. Cobalt-dihydro-precorrin 6 + S-Adenosyl-L-methionine <=> Cobalt-precorrin 7 + S-Adenosyl-L-homocysteine + CO2 (R07774, EC 2.1.1.196). Catalysed by precorrin-6B C5,15-methyltransferase / cobalt-precorrin-6B C5,C15-methyltransferase: cbiE.
Cobalt-precorrin 7 <=> Cobalt-precorrin 8. Cobalt-precorrin 7 + S-Adenosyl-L-methionine <=> Cobalt-precorrin 8 + S-Adenosyl-L-homocysteine (R07775, EC 2.1.1.289). Catalysed by precorrin-6B C5,15-methyltransferase / cobalt-precorrin-6B C5,C15-methyltransferase: cbiE.
Cobalt-precorrin 8 <=> Cobyrinate (R05814, EC 5.4.99.60). Catalysed by precorrin-8X/cobalt-precorrin-8 methylmutase: Dvina_13495.
Cobyrinate <=> Cob(II)yrinate a,c diamide. Cobyrinate + 2 L-Glutamine + 2 ATP + 2 H2O <=> Cob(II)yrinate a,c diamide + 2 L-Glutamate + 2 ADP + 2 Orthophosphate (R05815, EC 6.3.5.11). Catalysed by cobyrinic acid a,c-diamide synthase: Dvina_13390.
gamma-Tocopherol <=> alpha-Tocopherol. S-Adenosyl-L-methionine + gamma-Tocopherol <=> S-Adenosyl-L-homocysteine + alpha-Tocopherol (R07236, EC 2.1.1.95). Catalysed by tocopherol O-methyltransferase: Dvina_13845.
delta-Tocopherol <=> beta-Tocopherol. delta-Tocopherol + S-Adenosyl-L-methionine <=> beta-Tocopherol + S-Adenosyl-L-homocysteine (R07504, EC 2.1.1.95). Catalysed by tocopherol O-methyltransferase: Dvina_13845.
gamma-Tocotrienol <=> alpha-Tocotrienol. S-Adenosyl-L-methionine + gamma-Tocotrienol <=> S-Adenosyl-L-homocysteine + alpha-Tocotrienol (R10491, EC 2.1.1.95). Catalysed by tocopherol O-methyltransferase: Dvina_13845.
delta-Tocotrienol <=> beta-Tocotrienol. S-Adenosyl-L-methionine + delta-Tocotrienol <=> S-Adenosyl-L-homocysteine + beta-Tocotrienol (R10492, EC 2.1.1.95). Catalysed by tocopherol O-methyltransferase: Dvina_13845.
trans-Anhydromevalonate 5-phosphate <=> Isopentenyl phosphate. trans-Anhydromevalonate 5-phosphate <=> Isopentenyl phosphate + CO2 (R12895, EC 4.1.1.126). Catalysed by flavin prenyltransferase: Dvina_00730.
Chorismate <=> 2-Amino-2-deoxyisochorismate. 2-Amino-2-deoxyisochorismate + L-Glutamate <=> Chorismate + L-Glutamine (R08956, EC 2.6.1.86). Catalysed by 2-amino-4-deoxychorismate synthase: Dvina_11065, Dvina_40335.
(5S,6S)-6-Amino-5-hydroxycyclohexa-1,3-diene-1-carboxylate <=> (1R,6S)-6-Amino-5-oxocyclohex-2-ene-1-carboxylate (R09707, EC 5.3.3.17). Catalysed by trans-2,3-dihydro-3-hydroxyanthranilate isomerase: Dvina_03975, Dvina_22000.
Dolichyl phosphate D-mannose + [Protein]-L-serine <=> (Man)1 (Ser/Thr)1. Dolichyl phosphate D-mannose + [Protein]-L-serine <=> Dolichyl phosphate + G13027 (R07620, EC 2.4.1.109). Catalysed by dolichyl-phosphate-mannose-protein mannosyltransferase: Dvina_04485.
5-Aminopentanoate <=> 5-Oxopentanoate. 5-Aminopentanoate + 2-Oxoglutarate <=> 5-Oxopentanoate + L-Glutamate (R02274, EC 2.6.1.48). Catalysed by 4-aminobutyrate aminotransferase / (S)-3-amino-2-methylpropionate transaminase / 5-aminovalerate transaminase: gabT.
5-Oxopentanoate <=> Glutarate. 5-Oxopentanoate + NAD+ + H2O <=> Glutarate + NADH + H+ (R02401, EC 1.2.1.20). Catalysed by succinate-semialdehyde dehydrogenase / glutarate-semialdehyde dehydrogenase: Dvina_16065.
(S)-2-Hydroxyglutarate <=> 2-Oxoglutarate. (S)-2-Hydroxyglutarate + Quinone <=> 2-Oxoglutarate + Hydroquinone (R12217, EC 1.1.5.13). Catalysed by (S)-2-hydroxyglutarate dehydrogenase: lhgO (Dvina_09020).
Glutaryl-CoA <=> Crotonoyl-CoA. Glutaryl-CoA + Electron-transferring flavoprotein <=> Crotonoyl-CoA + Reduced electron-transferring flavoprotein + CO2 (R02488, EC 1.3.8.6). Catalysed by glutaryl-CoA dehydrogenase: Dvina_50575.
(1R,6R)-6-Hydroxy-2-succinylcyclohexa-2,4-diene-1-carboxylate <=> 2-Succinylbenzoate. 2-Succinylbenzoate + H2O <=> (1R,6R)-6-Hydroxy-2-succinylcyclohexa-2,4-diene-1-carboxylate (R04031, EC 4.2.1.113). Catalysed by o-succinylbenzoate synthase: menC (Dvina_41785).
L-2-Aminoadipate <=> 2-Oxoadipate. L-2-Aminoadipate + 2-Oxoglutarate <=> 2-Oxoadipate + L-Glutamate (R01939, EC 2.6.1.39). Catalysed by 2-aminoadipate transaminase: Dvina_53335.
D-Glycerate <=> 2-Phospho-D-glycerate. D-Glycerate + ATP <=> 2-Phospho-D-glycerate + ADP (R08572, EC 2.7.1.165). Catalysed by glycerate 2-kinase: Dvina_44820.
2-Phosphoglycolate <=> Glycolate. 2-Phosphoglycolate + H2O <=> Glycolate + Orthophosphate (R01334, EC 3.1.3.18). Catalysed by phosphoglycolate phosphatase: Dvina_50710.
Glycolate + Oxygen <=> Glyoxylate + Hydrogen peroxide (R00475, EC 1.1.3.15). Catalysed by glycolate dehydrogenase FAD-linked subunit: Dvina_02765, Dvina_11860, Dvina_18465; glycolate dehydrogenase FAD-binding subunit: Dvina_11855, Dvina_52445; glycolate dehydrogenase iron-sulfur subunit: Dvina_11850.
Glyoxylate + L-Glutamate <=> 2-Oxoglutarate + Glycine. Glycine + 2-Oxoglutarate <=> Glyoxylate + L-Glutamate (R00372, EC 2.6.1.-). Catalysed by 2-aminoadipate transaminase: Dvina_53335.
Glyoxylate <=> Glycine. L-Alanine + Glyoxylate <=> Pyruvate + Glycine (R00369, EC 2.6.1.-). Catalysed by 2-aminoadipate transaminase: Dvina_53335.
D-Ribulose 1-phosphate <=> Glycerone phosphate. D-Ribulose 1-phosphate <=> Glycerone phosphate + Glycolaldehyde (R12696, EC 4.1.2.17). Catalysed by L-fuculose-phosphate aldolase: Dvina_24720.
Demethylmenaquinol <=> Menaquinol. Demethylmenaquinol + S-Adenosyl-L-methionine <=> Menaquinol + S-Adenosyl-L-homocysteine (R09736, EC 2.1.1.163). Catalysed by demethylmenaquinone methyltransferase / 2-methoxy-6-polyprenyl-1,4-benzoquinol methylase: Dvina_00875.
UDP-glucose <=> UDP-glucuronate. UDP-glucose + H2O + 2 NAD+ <=> UDP-glucuronate + 2 NADH + 2 H+ (R00286, EC 1.1.1.22). Catalysed by UDPglucose 6-dehydrogenase: Dvina_48825.
Xylitol <=> D-Xylulose. Xylitol + NAD+ <=> D-Xylulose + NADH + H+ (R01896, EC 1.1.1.14). Catalysed by L-iditol 2-dehydrogenase: Dvina_27100, Dvina_39555.
D-Xylulose <=> D-Xylulose 5-phosphate. ATP + D-Xylulose <=> ADP + D-Xylulose 5-phosphate (R01639, EC 2.7.1.17). Catalysed by xylulokinase: xylB (Dvina_09750).
trans-Cinnamate <=> cis-3-(3-Carboxyethenyl)-3,5-cyclohexadiene-1,2-diol. trans-Cinnamate + Oxygen + NADH + H+ <=> cis-3-(3-Carboxyethenyl)-3,5-cyclohexadiene-1,2-diol + NAD+ (R06783, EC 1.14.12.19). Catalysed by 3-phenylpropionate/trans-cinnamate dioxygenase ferredoxin reductase component: Dvina_46285; 3-phenylpropionate/trans-cinnamate dioxygenase ferredoxin component: Dvina_10230.
trans-3-Hydroxycinnamate <=> trans-2,3-Dihydroxycinnamate. trans-3-Hydroxycinnamate + Oxygen + NADH + H+ <=> trans-2,3-Dihydroxycinnamate + H2O + NAD+ (R06787, EC 1.14.13.127). Catalysed by 3-(3-hydroxy-phenyl)propionate hydroxylase: Dvina_13125.
p-Tolualdehyde <=> Toluate. p-Tolualdehyde + NADP+ + H2O <=> Toluate + NADPH + H+ (R05289, EC 1.2.1.28). Catalysed by benzaldehyde dehydrogenase (NAD): Dvina_10190.
2-Methylbenzaldehyde <=> o-Toluate. 2-Methylbenzaldehyde + NADP+ + H2O <=> o-Toluate + NADPH + H+ (R05663, EC 1.2.1.28). Catalysed by benzaldehyde dehydrogenase (NAD): Dvina_10190.
3-Methylbenzaldehyde <=> m-Methylbenzoate. 3-Methylbenzaldehyde + NADP+ + H2O <=> m-Methylbenzoate + NADPH + H+ (R05664, EC 1.2.1.28). Catalysed by benzaldehyde dehydrogenase (NAD): Dvina_10190.
Tetracycline <=> Chlortetracycline. Tetracycline + FADH2 + Cl- + Oxygen + H+ <=> Chlortetracycline + FAD + 2 H2O (R11478, EC 1.14.19.49). Catalysed by tetracycline 7-halogenase / FADH2 O2-dependent halogenase: Dvina_26625.
L-Galactose <=> L-Galactono-1,4-lactone. L-Galactose + NAD+ <=> L-Galactono-1,4-lactone + NADH + H+ (R07675, EC 1.1.1.122). Catalysed by D-threo-aldose 1-dehydrogenase: Dvina_24425.
Isopenicillin N <=> Penicillin N (R04147, EC 5.1.1.17). Catalysed by isopenicillin-N epimerase: Dvina_08360.
Oxaloacetate <=> L-Aspartate. L-Aspartate + 2-Oxoglutarate <=> Oxaloacetate + L-Glutamate (R00355, EC 2.6.1.1). Catalysed by aspartate aminotransferase: Dvina_20710.
Pyruvate <=> L-Alanine. L-Alanine + 2-Oxoglutarate <=> Pyruvate + L-Glutamate (R00258, EC 2.6.1.2). Catalysed by alanine-synthesizing transaminase: Dvina_37060.
N-Acetyl-L-citrulline <=> L-Citrulline. N-Acetyl-L-citrulline + H2O <=> Acetate + L-Citrulline (R09107, EC 3.5.1.16). Catalysed by acetylornithine deacetylase: Dvina_12515.
Anthraniloyl-CoA <=> 2-Methylquinolin-4-ol. Anthraniloyl-CoA + 2 Malonyl-CoA <=> 2-Methylquinolin-4-ol + 3 CO2 + 3 CoA (R12049, EC 2.3.1.-). Catalysed by acyl carrier protein: Dvina_13835, Dvina_33310, Dvina_38585, Dvina_45465.
Indoleglycerol phosphate <=> Indole. Indoleglycerol phosphate <=> Indole + D-Glyceraldehyde 3-phosphate (R02340, EC 4.2.1.20). Catalysed by tryptophan synthase alpha chain: Dvina_43880, trpA; tryptophan synthase beta chain: trpB; tryptophan synthase beta chain: Dvina_29640.
Acetate <=> Acetyl-CoA. ATP + Acetate + CoA <=> AMP + Diphosphate + Acetyl-CoA (R00235, EC 6.2.1.1). Catalysed by acetyl-CoA synthetase: acs (Dvina_01090), Dvina_35055.
L-Gulonate <=> L-Gulono-1,4-lactone. L-Gulono-1,4-lactone + H2O <=> L-Gulonate (R02933, EC 3.1.1.17). Catalysed by gluconolactonase: Dvina_24535.
5,10-Methylenetetrahydrofolate <=> 5-Methyltetrahydrofolate. 5-Methyltetrahydrofolate + NAD+ <=> 5,10-Methylenetetrahydrofolate + NADH + H+ (R07168, EC 1.5.1.54). Catalysed by methylenetetrahydrofolate reductase (NADH): metF (Dvina_44380).
2-Oxo-3-hydroxy-4-phosphobutanoate <=> O-Phospho-4-hydroxy-L-threonine. O-Phospho-4-hydroxy-L-threonine + 2-Oxoglutarate <=> 2-Oxo-3-hydroxy-4-phosphobutanoate + L-Glutamate (R05085, EC 2.6.1.52). Catalysed by phosphoserine aminotransferase: Dvina_50610.
Pyridoxine phosphate <=> Pyridoxal phosphate. Pyridoxine phosphate + Oxygen <=> Hydrogen peroxide + Pyridoxal phosphate (R00278, EC 1.4.3.5). Catalysed by pyridoxamine 5'-phosphate oxidase: pdxH (Dvina_50600).
L-4-Hydroxyphenylglycine + L-Arginine + L-Serine <=> Nocardicin G. 5 ATP + 3 L-4-Hydroxyphenylglycine + L-Arginine + L-Serine + H2O <=> 5 AMP + 5 Diphosphate + Nocardicin G + L-4-Hydroxyphenylglycyl-L-arginine (R10880). Catalysed by MbtH protein: Dvina_06020, Dvina_18615, Dvina_31205, Dvina_31420, Dvina_41055.
O-Phospho-L-serine <=> N-[(2S)-2-Amino-2-carboxyethyl]-L-glutamate. O-Phospho-L-serine + L-Glutamate <=> N-[(2S)-2-Amino-2-carboxyethyl]-L-glutamate + Orthophosphate (R11705, EC 2.5.1.140). Catalysed by N-(2-amino-2-carboxyethyl)-L-glutamate synthase: sbnA (Dvina_18585), sbnA (Dvina_38555).
2-[(L-Alanin-3-ylcarbamoyl)methyl]-2-hydroxybutanedioate <=> 2-[(2-Aminoethylcarbamoyl)methyl]-2-hydroxybutanedioate. 2-[(L-Alanin-3-ylcarbamoyl)methyl]-2-hydroxybutanedioate <=> 2-[(2-Aminoethylcarbamoyl)methyl]-2-hydroxybutanedioate + CO2 (R12309, EC 4.1.1.117). Catalysed by 2-[(L-alanin-3-ylcarbamoyl)methyl]-2-hydroxybutanedioate decarboxylase: Dvina_27455.
Thiamin monophosphate <=> Thiamine. Thiamin monophosphate + H2O <=> Thiamine + Orthophosphate (R02135, EC 3.1.3.100). Catalysed by ribosome biogenesis GTPase / thiamine phosphate phosphatase: rsgA (Dvina_06410), rsgA (Dvina_10045).
L-Tryptophan <=> Tryptamine. L-Tryptophan <=> Tryptamine + CO2 (R00685, EC 4.1.1.105, 4.1.1.28). Catalysed by aromatic-L-amino-acid/L-tryptophan decarboxylase: Dvina_36025.
2-trans,6-trans-Farnesal <=> Farnesoic acid. 2-trans,6-trans-Farnesal + NAD+ + H2O <=> Farnesoic acid + NADH + H+ (R08146, EC 1.2.1.3). Catalysed by aldehyde dehydrogenase (NAD+): Dvina_04750, Dvina_42740.
5-Amino-6-(1-D-ribitylamino)uracil <=> 5-Amino-5-(4-hydroxybenzyl)-6-(D-ribitylimino)-5,6-dihydrouracil. 5-Amino-6-(1-D-ribitylamino)uracil + L-Tyrosine + S-Adenosyl-L-methionine <=> 5-Amino-5-(4-hydroxybenzyl)-6-(D-ribitylimino)-5,6-dihydrouracil + Iminoglycine + L-Methionine + 5'-Deoxyadenosine (R12161, EC 2.5.1.147). Catalysed by FO synthase: Dvina_48720.
5-Amino-5-(4-hydroxybenzyl)-6-(D-ribitylimino)-5,6-dihydrouracil <=> 7,8-Didemethyl-8-hydroxy-5-deazariboflavin. 5-Amino-5-(4-hydroxybenzyl)-6-(D-ribitylimino)-5,6-dihydrouracil + S-Adenosyl-L-methionine <=> 7,8-Didemethyl-8-hydroxy-5-deazariboflavin + Ammonia + L-Methionine + 5'-Deoxyadenosine (R12162, EC 4.3.1.32). Catalysed by FO synthase: Dvina_48720.
(2S)-2-Phospholactate <=> (2S)-Lactyl-2-diphospho-5'-guanosine. (2S)-2-Phospholactate + GTP <=> (2S)-Lactyl-2-diphospho-5'-guanosine + Diphosphate (R09397, EC 2.7.7.68). Catalysed by 2-phospho-L-lactate/phosphoenolpyruvate guanylyltransferase: Dvina_08115.
Coenzyme F420-0 <=> Coenzyme F420-1. Coenzyme F420-0 + GTP + L-Glutamate <=> Coenzyme F420-1 + GDP + Orthophosphate (R09399, EC 6.3.2.31). Catalysed by dehydro coenzyme F420 reductase / coenzyme F420-0:L-glutamate ligase / coenzyme F420-1:gamma-L-glutamate ligase: Dvina_48730.
Coenzyme F420-1 <=> Coenzyme F420. Coenzyme F420-1 + GTP + L-Glutamate <=> Coenzyme F420 + GDP + Orthophosphate (R09400, EC 6.3.2.34). Catalysed by dehydro coenzyme F420 reductase / coenzyme F420-0:L-glutamate ligase / coenzyme F420-1:gamma-L-glutamate ligase: Dvina_48730.
L-Threonine <=> 2-Oxobutanoate. L-Threonine <=> 2-Oxobutanoate + Ammonia (R00996, EC 4.3.1.19). Catalysed by threonine dehydratase: Dvina_11185, Dvina_37145, Dvina_49005, Dvina_52450.
(Gal)1 (GlcNAc)2 (S)1 <=> (Gal)1 (GlcNAc)1 (S)1. G13074 + H2O <=> G01391 + N-Acetyl-D-glucosamine (R07809, EC 3.2.1.52). Catalysed by hexosaminidase: Dvina_25150, Dvina_42790.
(Gal)1 (GlcNAc)2 (S)2 <=> (Gal)1 (GlcNAc)1 (S)1. G13073 + H2O <=> G01391 + N-Acetyl-D-glucosamine 6-sulfate (R07810, EC 3.2.1.52). Catalysed by hexosaminidase: Dvina_25150, Dvina_42790.
L-Cystathionine <=> L-Cysteine. L-Cystathionine + H2O <=> L-Cysteine + Ammonia + 2-Oxobutanoate (R01001, EC 4.4.1.1). Catalysed by cystathionine gamma-lyase: Dvina_08130, Dvina_33780.
7,8-Dihydroneopterin 3'-triphosphate <=> 6-Pyruvoyltetrahydropterin. 7,8-Dihydroneopterin 3'-triphosphate <=> 6-Pyruvoyltetrahydropterin + Triphosphate (R04286, EC 4.2.3.12). Catalysed by 6-pyruvoyltetrahydropterin/6-carboxytetrahydropterin synthase: queD.
L-Tyrosine <=> Tyramine. L-Tyrosine <=> Tyramine + CO2 (R00736, EC 4.1.1.28). Catalysed by aromatic-L-amino-acid/L-tryptophan decarboxylase: Dvina_36025.
Very-long-chain acyl-CoA <=> Very-long-chain alpha-carboxyacyl-CoA. ATP + Very-long-chain acyl-CoA + HCO3- <=> ADP + Orthophosphate + Very-long-chain alpha-carboxyacyl-CoA (R13256, EC 6.4.1.-). Catalysed by acetyl-CoA/propionyl-CoA/long-chain acyl-CoA carboxylase, biotin carboxylase, biotin carboxyl carrier protein: Dvina_04870; propionyl-CoA/long-chain acyl-CoA carboxylase carboxyl transferase subunit: Dvina_04910.
(2R)-O-Phospho-3-sulfolactate <=> (2R)-3-Sulfolactate. (2R)-O-Phospho-3-sulfolactate + H2O <=> (2R)-3-Sulfolactate + Orthophosphate (R05789, EC 3.1.3.71). Catalysed by 2-phosphosulfolactate phosphatase: Dvina_52320.
(2R)-3-Sulfolactate <=> 3-Sulfopyruvate. (2R)-3-Sulfolactate + NAD+ <=> 3-Sulfopyruvate + NADH + H+ (R07136, EC 1.1.1.37). Catalysed by malate dehydrogenase: Dvina_27905.
3-Oxopropanoate <=> Acetyl-CoA. 3-Oxopropanoate + CoA + NAD+ <=> Acetyl-CoA + CO2 + NADH + H+ (R00705, EC 1.2.1.18, 1.2.1.27). Catalysed by malonate-semialdehyde dehydrogenase (acetylating) / methylmalonate-semialdehyde dehydrogenase: Dvina_13045.
3-Oxopropanoate <=> Acetyl-CoA. 3-Oxopropanoate + CoA + NADP+ <=> Acetyl-CoA + CO2 + NADPH + H+ (R00706, EC 1.2.1.18). Catalysed by malonate-semialdehyde dehydrogenase (acetylating) / methylmalonate-semialdehyde dehydrogenase: Dvina_13045.
O-Phospho-L-homoserine <=> L-Threonine. O-Phospho-L-homoserine + H2O <=> L-Threonine + Orthophosphate (R01466, EC 4.2.3.1). Catalysed by threonine synthase: Dvina_02715, Dvina_07195, thrC (Dvina_43500).
6-Deoxydihydrokalafungin + Reduced FMN + Oxygen <=> Dihydrokalafungin + FMN + H2O (R09314, EC 1.14.14.-). Catalysed by two-component flavin-dependent monooxygenase: Dvina_17805.
L-Ribulose 5-phosphate <=> D-Xylulose 5-phosphate (R05850, EC 5.1.3.4). Catalysed by L-ribulose-5-phosphate 4-epimerase: Dvina_28035.
D-Galacturonate <=> D-Tagaturonate (R01983, EC 5.3.1.12). Catalysed by glucuronate isomerase: uxaC.
Acetoacetate <=> (R)-3-Hydroxybutanoate. (R)-3-Hydroxybutanoate + NAD+ <=> Acetoacetate + NADH + H+ (R01361, EC 1.1.1.30). Catalysed by 3-hydroxybutyrate dehydrogenase: Dvina_42245.
dTDP-4-oxo-2,6-dideoxy-D-allose <=> dTDP-4-oxo-2,6-dideoxy-L-mannose (R06433, EC 5.1.3.-). Catalysed by 5-epimerase: Dvina_17755.
dTDP-3-N,N-dimethylamino-2,3,6-trideoxy-4-keto-D-glucose <=> dTDP-3-N,N-dimethylamino-4-oxo-2,3,6-trideoxy-L-allose (R11046, EC 5.1.3.-). Catalysed by 5-epimerase: Dvina_17755.
3-Aminopropanal <=> beta-Alanine. 3-Aminopropanal + NAD+ + H2O <=> beta-Alanine + NADH + H+ (R00904, EC 1.2.1.3). Catalysed by aldehyde dehydrogenase (NAD+): Dvina_04750, Dvina_42740.
8-Amino-7-(carboxyamino)nonanoate <=> Dethiobiotin. 8-Amino-7-(carboxyamino)nonanoate + ATP <=> Dethiobiotin + ADP + Orthophosphate (R12934, EC 6.3.3.3). Catalysed by dethiobiotin synthetase: bioD.
D-Glucose 1-phosphate <=> CDP-glucose. CTP + D-Glucose 1-phosphate <=> Diphosphate + CDP-glucose (R00956, EC 2.7.7.33). Catalysed by glucose-1-phosphate cytidylyltransferase: Dvina_07585.
CDP-3,6-dideoxy-D-glucose <=> CDP-3,6-dideoxy-D-mannose (R04266, EC 5.1.3.10). Catalysed by CDP-paratose 2-epimerase: Dvina_00260.
UDP-N-acetyl-alpha-D-glucosamine <=> UDP-N-acetyl-2-amino-2-deoxy-D-glucuronate. UDP-N-acetyl-alpha-D-glucosamine + 2 NAD+ + H2O <=> UDP-N-acetyl-2-amino-2-deoxy-D-glucuronate + 2 NADH + 2 H+ (R00421, EC 1.1.1.136). Catalysed by UDP-N-acetyl-D-glucosamine dehydrogenase: Dvina_02430, Dvina_20445.
UDP-N-acetyl-2-amino-2-deoxy-D-glucuronate <=> UDP-2-acetamido-2-deoxy-alpha-D-ribo-hex-3-uluronate. UDP-N-acetyl-2-amino-2-deoxy-D-glucuronate + NAD+ <=> UDP-2-acetamido-2-deoxy-alpha-D-ribo-hex-3-uluronate + NADH + H+ (R10140, EC 1.1.1.335). Catalysed by UDP-N-acetyl-2-amino-2-deoxyglucuronate dehydrogenase: Dvina_14965.
Decaprenol phosphate + UDP-N-acetyl-D-glucosamine <=> GlcNAc-pyrophosphoryldecaprenol. UDP-N-acetyl-D-glucosamine + Decaprenol phosphate <=> UMP + GlcNAc-pyrophosphoryldecaprenol (R12075, EC 2.7.8.35). Catalysed by UDP-GlcNAc:undecaprenyl-phosphate/decaprenyl-phosphate GlcNAc-1-phosphate transferase: Dvina_22315.
1D-myo-Inositol 3-phosphate <=> myo-Inositol. 1D-myo-Inositol 3-phosphate + H2O <=> myo-Inositol + Orthophosphate (R01187, EC 3.1.3.25). Catalysed by myo-inositol-1(or 4)-monophosphatase: Dvina_05470, Dvina_09175, Dvina_14715, Dvina_29200, Dvina_32935.
N4-Acetylaminobutanal <=> 4-Acetamidobutanoate. N4-Acetylaminobutanal + NAD+ + H2O <=> 4-Acetamidobutanoate + NADH + H+ (R05050, EC 1.2.1.3). Catalysed by aldehyde dehydrogenase (NAD+): Dvina_04750, Dvina_42740.
5-Hydroxy-L-tryptophan <=> Serotonin. 5-Hydroxy-L-tryptophan <=> Serotonin + CO2 (R02701, EC 4.1.1.28). Catalysed by aromatic-L-amino-acid/L-tryptophan decarboxylase: Dvina_36025.
3,4-Dihydroxy-L-phenylalanine <=> Dopamine. 3,4-Dihydroxy-L-phenylalanine <=> Dopamine + CO2 (R02080, EC 4.1.1.28). Catalysed by aromatic-L-amino-acid/L-tryptophan decarboxylase: Dvina_36025.
L-Arginine <=> Guanidinoacetate. L-Arginine + Glycine <=> L-Ornithine + Guanidinoacetate (R00565, EC 2.1.4.1). Catalysed by glycine amidinotransferase: Dvina_20435.
2-Oxo-2,3-dihydrofuran-5-acetate <=> 3-Oxoadipate. 2-Oxo-2,3-dihydrofuran-5-acetate + H2O <=> 3-Oxoadipate (R02991, EC 3.1.1.24). Catalysed by 3-oxoadipate enol-lactonase: Dvina_03400, pcaD (Dvina_36585); 3-oxoadipate enol-lactonase / 4-carboxymuconolactone decarboxylase: pcaC (Dvina_30725).
1-Acyl-sn-glycerol 3-phosphate <=> Phosphatidate. Phosphatidate + CoA <=> 1-Acyl-sn-glycerol 3-phosphate + Acyl-CoA (R02241, EC 2.3.1.51). Catalysed by 1-acyl-sn-glycerol-3-phosphate acyltransferase: Dvina_22385, Dvina_26945, Dvina_44590, Dvina_47750.
2,7-Dihydroxy-5-methyl-1-naphthoate <=> 2-Hydroxy-7-methoxy-5-methyl-1-naphthoate. S-Adenosyl-L-methionine + 2,7-Dihydroxy-5-methyl-1-naphthoate <=> S-Adenosyl-L-homocysteine + 2-Hydroxy-7-methoxy-5-methyl-1-naphthoate (R10963, EC 2.1.1.303). Catalysed by 2,7-dihydroxy-5-methyl-1-naphthoate 7-O-methyltransferase: Dvina_22655.
(S)-beta-Tyrosyl-[pcp] <=> (S)-3-Chloro-beta-tyrosyl-[pcp]. (S)-beta-Tyrosyl-[pcp] + FADH2 + Cl- + Oxygen + H+ <=> (S)-3-Chloro-beta-tyrosyl-[pcp] + FAD + 2 H2O (R11368, EC 1.14.19.-). Catalysed by FAD-dependent halogenase: Dvina_18580; flavin reductase: Dvina_20390, Dvina_25525.
Monodechloroaminopyrrolnitrin <=> Aminopyrrolnitrin. Monodechloroaminopyrrolnitrin + FADH2 + Cl- + Oxygen + H+ <=> Aminopyrrolnitrin + FAD + 2 H2O (R11106, EC 1.14.19.-). Catalysed by tetracycline 7-halogenase / FADH2 O2-dependent halogenase: Dvina_26625.
2,5-Dioxopentanoate <=> 2-Oxoglutarate. 2,5-Dioxopentanoate + NADP+ + H2O <=> 2-Oxoglutarate + NADPH + H+ (R00264, EC 1.2.1.3). Catalysed by aldehyde dehydrogenase (NAD+): Dvina_04750, Dvina_42740.
L-Lysine <=> N6-Hydroxy-L-lysine. L-Lysine + Oxygen + NADPH + H+ <=> N6-Hydroxy-L-lysine + NADP+ + H2O (R00448, EC 1.14.13.59). Catalysed by lysine N6-hydroxylase: Dvina_35560, Dvina_40770.
Sedoheptulose 7-phosphate <=> D-glycero-alpha-D-manno-Heptose 7-phosphate (R09769, EC 5.3.1.28). Catalysed by D-sedoheptulose 7-phosphate isomerase: Dvina_28835.
3-(Methylthio)acryloyl-CoA <=> Methanethiol + Acetaldehyde. 3-(Methylthio)acryloyl-CoA + 2 H2O <=> Acetaldehyde + Methanethiol + CoA + CO2 (R10936, EC 4.2.1.155). Catalysed by (methylthio)acryloyl-CoA hydratase: Dvina_24630.
dTDP-4-oxo-6-deoxy-D-glucose <=> dTDP-4-amino-4,6-dideoxy-D-galactose. dTDP-4-amino-4,6-dideoxy-D-galactose + 2-Oxoglutarate <=> dTDP-4-oxo-6-deoxy-D-glucose + L-Glutamate (R04438, EC 2.6.1.59). Catalysed by dTDP-4-amino-4,6-dideoxygalactose transaminase: rffA (Dvina_05920), rffA (Dvina_52370).
Prephenate <=> 3-(4-Hydroxyphenyl)pyruvate. Prephenate + NAD+ <=> 3-(4-Hydroxyphenyl)pyruvate + CO2 + NADH + H+ (R01728, EC 1.3.1.12). Catalysed by prephenate dehydrogenase: Dvina_50815.
1-Acylglycerol <=> Glycerol. 1-Acylglycerol + H2O <=> Glycerol + Fatty acid (R01351, EC 3.1.1.23). Catalysed by acylglycerol lipase: Dvina_28000.
Benzaldehyde <=> Benzoate. Benzaldehyde + NAD+ + H2O <=> Benzoate + NADH + H+ (R01419, EC 1.2.1.28). Catalysed by benzaldehyde dehydrogenase (NAD): Dvina_10190.
Pectin <=> Pectate. Pectin + n H2O <=> n Methanol + Pectate (R02362, EC 3.1.1.11). Catalysed by pectinesterase: Dvina_05945, Dvina_16300, Dvina_33205, Dvina_34480.
(R)-2-Aza-beta-tyrosyl-[pcp] <=> (R)-2-Aza-3-chloro-beta-tyrosyl-[pcp]. (R)-2-Aza-beta-tyrosyl-[pcp] + FADH2 + Cl- + Oxygen + H+ <=> (R)-2-Aza-3-chloro-beta-tyrosyl-[pcp] + FAD + 2 H2O (R11393, EC 1.14.19.-). Catalysed by FAD-dependent halogenase: Dvina_18580; flavin reductase: Dvina_20390, Dvina_25525.
L-Arogenate <=> L-Phenylalanine. L-Arogenate <=> L-Phenylalanine + H2O + CO2 (R00691, EC 4.2.1.51). Catalysed by prephenate dehydratase: pheA.
L-Glutamate 5-semialdehyde <=> L-Glutamate. L-Glutamate 5-semialdehyde + NADP+ + H2O <=> L-Glutamate + NADPH + H+ (R13148, EC 1.2.1.88). Catalysed by 1-pyrroline-5-carboxylate dehydrogenase: pruA (Dvina_48465).
Sphingosine 1-phosphate <=> Ethanolamine phosphate. Sphingosine 1-phosphate <=> Ethanolamine phosphate + Hexadecenal (R06516, EC 4.1.2.27). Catalysed by sphinganine-1-phosphate aldolase: Dvina_50035.
Betaine aldehyde <=> Betaine. Betaine aldehyde + NAD+ + H2O <=> Betaine + NADH + 2 H+ (R02565, EC 1.2.1.8). Catalysed by betaine-aldehyde dehydrogenase: Dvina_05875, Dvina_48625.
Betaine aldehyde <=> Betaine. Betaine aldehyde + NADP+ + H2O <=> Betaine + NADPH + 2 H+ (R02566, EC 1.2.1.8). Catalysed by betaine-aldehyde dehydrogenase: Dvina_05875, Dvina_48625.
D-Arginine <=> 5-Guanidino-2-oxopentanoate. D-Arginine + Acceptor + H2O <=> 5-Guanidino-2-oxopentanoate + Ammonia + Reduced acceptor (R11018, EC 1.4.99.6). Catalysed by D-arginine dehydrogenase: Dvina_47570.
Hexadecanoic acid <=> Palmitoyl-CoA. ATP + Hexadecanoic acid + CoA <=> AMP + Palmitoyl-CoA + Diphosphate (R01280, EC 6.2.1.3). Catalysed by long-chain-fatty-acid---CoA ligase: Dvina_03745, Dvina_06705, Dvina_12725, Dvina_21660, Dvina_37700, Dvina_43965, Dvina_44630.
